One subsystem of RXN0569 (YiannisVasilas/Project), a genome-scale metabolic model of an organism or community that the file does not name: 3 reactions and 122 genes.
The model file names no subsystems; reactions are grouped by the subsystem or pathway that their identifiers have in BiGG, VMH, KEGG or MetaCyc, so a group may be only a fragment of its pathway.

1. ABC Fe3+ transport, EC 3.6.3.30
   ATP [cytosol] + Fe3 [periplasm] + H2O [cytosol] => ADP [cytosol] + Fe3 [cytosol] + H [cytosol] + Orthophosphate [cytosol]

2. ABC sulfate transporter, EC 3.6.3.25
   ATP [cytosol] + H2O [cytosol] + sulfate [periplasm] => ADP [cytosol] + H [cytosol] + Orthophosphate [cytosol] + Sulfate [cytosol]
   Genes: 14_3 or 141_10 or 112_96 or 112_97 or 98_3 or 133_77 or 98_4 or 133_2 or 80_40 or 71_49 or 45_38 or 112_16 or 120_27 or 112_85 or 106_2 or 40_9 or 144_3 or 131_69 or 130_11 or 152_24 or 66_24 or 69_18 or 112_130 or 109_84 or 111_7 or 112_74 or 84_29 or 120_11 or 114_15 or 113_46 or 115_61 or 111_185 or 83_54 or 17_2 or 115_62 or 111_29 or 130_21 or 107_34 or 107_35 or 128_108 or 111_25 or 51_1 or 51_2 or 71_68 or 112_142 or 113_106 or 126_2 or 83_48 or 81_6 or 86_36 or 122_3 or 127_143 or 42_16 or 44_35 or 153_16 or 132_57 or 112_152 or 112_151 or 129_52 or 73_97 or 113_20 or 111_129 or 69_55 or 111_124 or 82_20 or 69_54 or 67_27 or 8_15 or 110_39 or 50_2 or 109_38 or 113_29 or 127_3 or 99_11 or 104_5 or 127_2 or 111_139 or 69_69 or 16_13 or 65_13 or 8_23 or 16_12 or 130_58 or 73_37 or 127_92 or 15_2 or 83_19 or 80_28 or 79_37 or 69_72 or 74_25 or 74_26 or 118_17 or 114_51 or 99_4 or 38_10 or 112_107 or 65_29 or 137_17 or 79_41 or 112_189 or 113_76 or 115_11 or 112_21 or 115_16 or 81_64 or 111_56 or 120_6 or 8_6 or 83_9 or 17_48 or 109_25 or 126_26 or 65_37 or 65_38 or 126_27 or 111_57 or 112_110 or 109_21 or 73_57 or 127_105 or 112_29

3. Sodium/H+ antiporter
   H [periplasm] + Sodium [cytosol] <=> H [cytosol] + Sodium [periplasm]

Genes: 14_3, 141_10, 112_96, 112_97, 98_3, 133_77, 98_4, 133_2, 80_40, 71_49, 45_38, 112_16, 120_27, 112_85, 106_2, 40_9, 144_3, 131_69, 130_11, 152_24, 66_24, 69_18, 112_130, 109_84, 111_7, 112_74, 84_29, 120_11, 114_15, 113_46, 115_61, 111_185, 83_54, 17_2, 115_62, 111_29, 130_21, 107_34, 107_35, 128_108, 111_25, 51_1, 51_2, 71_68, 112_142, 113_106, 126_2, 83_48, 81_6, 86_36, 122_3, 127_143, 42_16, 44_35, 153_16, 132_57, 112_152, 112_151, 129_52, 73_97, 113_20, 111_129, 69_55, 111_124, 82_20, 69_54, 67_27, 8_15, 110_39, 50_2, 109_38, 113_29, 127_3, 99_11, 104_5, 127_2, 111_139, 69_69, 16_13, 65_13, 8_23, 16_12, 130_58, 73_37, 127_92, 15_2, 83_19, 80_28, 79_37, 69_72, 74_25, 74_26, 118_17, 114_51, 99_4, 38_10, 112_107, 65_29, 137_17, 79_41, 112_189, 113_76, 115_11, 112_21, 115_16, 81_64, 111_56, 120_6, 8_6, 83_9, 17_48, 109_25, 126_26, 65_37, 65_38, 126_27, 111_57, 112_110, 109_21, 73_57, 127_105, 112_29

Subsystem: Inorganic Ion Transport and Metabolism